# Cardiolipin Biosynthesis CL(a-15:0/i-21:0/i-22:0/i-22:0) (SMP0581179)

Organism: Bos taurus
Category: Metabolite Pathway / Metabolic
Propagated by homology from SMP0483748

## Description
Cardiolipin (CL) is an important component of the inner mitochondrial membrane where it constitutes about 20% of the total lipid composition. It is essential for the optimal function of numerous enzymes that are involved in mitochondrial energy metabolism (Wikipedia). Cardiolipin biosynthesis occurs mainly in the mitochondria, but there also exists an alternative synthesis route for CDP-diacylglycerol that takes place in the endoplasmic reticulum. This second route may supplement this pathway. All membrane-localized enzymes are coloured dark green in the image. First, dihydroxyacetone phosphate (or glycerone phosphate) from glycolysis is used by the cytosolic enzyme glycerol-3-phosphate dehydrogenase [NAD(+)] to synthesize sn-glycerol 3-phosphate. Second, the mitochondrial outer membrane enzyme glycerol-3-phosphate acyltransferase esterifies an acyl-group to the sn-1 position of sn-glycerol 3-phosphate to form 1-acyl-sn-glycerol 3-phosphate (lysophosphatidic acid or LPA). Third, the enzyme 1-acyl-sn-glycerol-3-phosphate acyltransferase converts LPA into phosphatidic acid (PA or 1,2-diacyl-sn-glycerol 3-phosphate) by esterifying an acyl-group to the sn-2 position of the glycerol backbone. PA is then transferred to the inner mitochondrial membrane to continue cardiolipin synthesis. Fourth, magnesium-dependent phosphatidate cytidylyltransferase catalyzes the conversion of PA into CDP-diacylglycerol. Fifth, CDP-diacylglycerol--glycerol-3-phosphate 3-phosphatidyltransferase synthesizes phosphatidylglycerophosphate (PGP). Sixth, phosphatidylglycerophosphatase and protein-tyrosine phosphatase dephosphorylates PGP to form phosphatidylglycerol (PG). Last, cardiolipin synthase catalyzes the synthesis of cardiolipin by transferring a phosphatidyl group from a second CDP-diacylglycerol to PG. It requires a divalent metal cation cofactor.

## Reactions among these elements
1. Dihydroxyacetone phosphate + NADH => Glycerol 3-phosphate + NAD; enzyme: Glycerol-3-phosphate dehydrogenase [NAD(+)], cytoplasmic (GPD1)

## Proteins
Glycerol-3-phosphate dehydrogenase [NAD(+)], cytoplasmic (GPD1, Q5EA88); Glycerol-3-phosphate dehydrogenase [NAD(+)], cytoplasmic (GPD1, Q2HJE6); Phosphatidate cytidylyltransferase 2 (CDS2, A0JNC1); CDP-diacylglycerol--glycerol-3-phosphate 3-phosphatidyltransferase, mitochondrial (PGS1, Q2KJ28); Glycerol-3-phosphate acyltransferase; 1-Acyl-sn-glycerol-3-phosphate acyltransferase epsilon; Phosphatidylglycerophosphatase and protein-tyrosine phosphatase 1; Cardiolipin synthase

## Genes in the diagram
GPAM, AGPAT4, PTPMT1, CRLS1

## Metabolites
Anteisopentadecanoyl-CoA; CDP-DG(a-15:0/i-21:0); CDP-DG(i-22:0/i-22:0); Coenzyme A; Cytidine monophosphate; Cytidine triphosphate; Dihydroxyacetone phosphate; Glycerol 3-phosphate; Hydrogen Ion; Isoheneicosanoyl-CoA; NAD; NADH; PG(16:0/16:0); Phosphate; Pyrophosphate; Water

## References
PMID 16305752, PMID 16276094, PMID 19393038